Cardiolipin Biosynthesis CL(20:4(5Z,8Z,11Z,14Z)/20:3(11Z,14Z,17Z)/22:5(4Z,7Z,10Z,13Z,16Z)/16:1(9Z)) (SMP0333625)

Organism: Mus musculus
Category: Metabolite Pathway / Metabolic

Reactions among these elements:
1. Dihydroxyacetone phosphate + NADH => Glycerol 3-phosphate + NAD; catalysed by Glycerol-3-phosphate dehydrogenase [NAD(+)], cytoplasmic (Gpd1)
2. Arachidonyl-CoA + Glycerol 3-phosphate => Coenzyme A + LysoPA(20:4(5Z,8Z,11Z,14Z)/0:0); catalysed by Glycerol-3-phosphate acyltransferase (Gpam)

Proteins:
Glycerol-3-phosphate dehydrogenase [NAD(+)], cytoplasmic (Gpd1, P13707); Glycerol-3-phosphate dehydrogenase [NAD(+)], cytoplasmic (Gpd1, Q5DTS5); 1-Acyl-sn-glycerol-3-phosphate acyltransferase epsilon (Agpat5, Q9D1E8); 1-acyl-sn-glycerol-3-phosphate acyltransferase epsilon (Agpat5, Q8CGN6); Phosphatidate cytidylyltransferase 2 (Cds2, Q99L43); Phosphatidate cytidylyltransferase 2 (Cds2, Q6NSU1); CDP-diacylglycerol--glycerol-3-phosphate 3-phosphatidyltransferase, mitochondrial (Pgs1, Q8BHF7); CDP-diacylglycerol--glycerol-3-phosphate 3-phosphatidyltransferase, mitochondrial (Pgs1, Q8R4R7); Phosphatidylglycerophosphatase and protein-tyrosine phosphatase 1 (Ptpmt1, Q66GT5); Phosphatidylglycerophosphatase and protein-tyrosine phosphatase 1 (Ptpmt1, Q9D622); Glycerol-3-phosphate acyltransferase; Cardiolipin synthase

Genes in the diagram:
Gpam, Crls1

Metabolites:
Arachidonyl-CoA; CDP-DG(22:5(4Z,7Z,10Z,13Z,16Z)/16:1(9Z)); Coenzyme A; Cytidine monophosphate; Cytidine triphosphate; Dihydroxyacetone phosphate; Eicosatrienoyl-CoA; Glycerol 3-phosphate; Hydrogen Ion; LysoPA(20:4(5Z,8Z,11Z,14Z)/0:0); NAD; NADH; PG(16:0/16:0); Phosphate; Pyrophosphate; Water

Summary:
Cardiolipin (CL) is an important component of the inner mitochondrial membrane where it constitutes about 20% of the total lipid composition. It is essential for the optimal function of numerous enzymes that are involved in mitochondrial energy metabolism (Wikipedia). Cardiolipin biosynthesis occurs mainly in the mitochondria, but there also exists an alternative synthesis route for CDP-diacylglycerol that takes place in the endoplasmic reticulum. This second route may supplement this pathway. All membrane-localized enzymes are coloured dark green in the image. First, dihydroxyacetone phosphate (or glycerone phosphate) from glycolysis is used by the cytosolic enzyme glycerol-3-phosphate dehydrogenase [NAD(+)] to synthesize sn-glycerol 3-phosphate. Second, the mitochondrial outer membrane enzyme glycerol-3-phosphate acyltransferase esterifies an acyl-group to the sn-1 position of sn-glycerol 3-phosphate to form 1-acyl-sn-glycerol 3-phosphate (lysophosphatidic acid or LPA). Third, the enzyme 1-acyl-sn-glycerol-3-phosphate acyltransferase converts LPA into phosphatidic acid (PA or 1,2-diacyl-sn-glycerol 3-phosphate) by esterifying an acyl-group to the sn-2 position of the glycerol backbone. PA is then transferred to the inner mitochondrial membrane to continue cardiolipin synthesis. Fourth, magnesium-dependent phosphatidate cytidylyltransferase catalyzes the conversion of PA into CDP-diacylglycerol. Fifth, CDP-diacylglycerol--glycerol-3-phosphate 3-phosphatidyltransferase synthesizes phosphatidylglycerophosphate (PGP). Sixth, phosphatidylglycerophosphatase and protein-tyrosine phosphatase dephosphorylates PGP to form phosphatidylglycerol (PG). Last, cardiolipin synthase catalyzes the synthesis of cardiolipin by transferring a phosphatidyl group from a second CDP-diacylglycerol to PG. It requires a divalent metal cation cofactor.

References:
PMID 3027100, PMID 3755721, PMID 3015943, PMID 1721057, PMID 16682971, PMID 16141072